Lactobacillus gasseri strain AL3 (Tjmoutinho/Lactobacillus): Pyrimidine metabolism
Organism: Lactobacillus gasseri
42 reactions and 33 genes.
The model file names no subsystems; reactions are grouped by the subsystem or pathway that their identifiers have in BiGG, VMH, KEGG or MetaCyc, so a group may be only a fragment of its pathway.

reaction | equation | compartment | EC | gene rule | PMID
ATP:CMP phosphotransferase | ATP + CMP + H+ ⇌ ADP + CDP | cytosol | 2.7.4.14, 2.7.4.25 | 1596__SBML_DOT3SBML_DOT__peg_._462 | -
2'-Deoxycytidine diphosphate:oxidized-thioredoxin 2'-oxidoreductase | CDP + trdrd → H2O + dCDP + trdox | cytosol | 1.17.4.1 | 1596__SBML_DOT3SBML_DOT__peg_._1701 | -
ATP:dCMP phosphotransferase | ATP + H+ + dCMP ⇌ ADP + dCDP | cytosol | 2.7.4.14, 2.7.4.25 | 1596__SBML_DOT3SBML_DOT__peg_._462 | -
NADPH:oxidized-thioredoxin oxidoreductase | NADPH + H+ + trdox ⇌ NADP + trdrd | cytosol | 1.6.4.5, 1.8.1.9 | 1596__SBML_DOT3SBML_DOT__peg_._1804 or 1596__SBML_DOT3SBML_DOT__peg_._222 | -
2'-Deoxyuridine 5'-triphosphate:oxydized-thioredoxin 2'-oxidoreductase | CTP + trdrd → H2O + dCTP + trdox | cytosol | 1.17.4.2 | 1596__SBML_DOT3SBML_DOT__peg_._1337 | -
dCTP aminohydrolase (dUMP-forming) | 2 H2O + dCTP ⇌ PPi + NH3 + H+ + dUMP | cytosol | 3.5.4.30 | 1596__SBML_DOT3SBML_DOT__peg_._647 | -
ATP:deoxyuridine 5'-phosphotransferase | ATP + Deoxyuridine ⇌ ADP + H+ + dUMP | cytosol | 2.7.1.21 | 1596__SBML_DOT3SBML_DOT__peg_._296 | -
ATP:dUMP phosphotransferase | ATP + H+ + dUMP ⇌ ADP + dUDP | cytosol | 2.7.4.4, 2.7.4.9 | 1596__SBML_DOT3SBML_DOT__peg_._863 | -
2'-Deoxyuridine 5'-monophosphate phosphohydrolase | H2O + dUMP → Phosphate + Deoxyuridine | cytosol | 3.1.3.5 | 1596__SBML_DOT3SBML_DOT__peg_._668 | -
5,10-Methylenetetrahydrofolate:dUMP C-methyltransferase | 5-10-Methylenetetrahydrofolate + dUMP → dTMP + Dihydrofolate | cytosol | 2.1.1.45 | 1596__SBML_DOT3SBML_DOT__peg_._791 | -
Thymidylate 5'-phosphohydrolase | H2O + dTMP → Phosphate + Thymidine | cytosol | 3.1.3.35, 3.1.3.5 | 1596__SBML_DOT3SBML_DOT__peg_._668 | -
ATP:thymidine 5'-phosphotransferase | ATP + Thymidine ⇌ ADP + H+ + dTMP | cytosol | 2.7.1.21 | 1596__SBML_DOT3SBML_DOT__peg_._296 | -
ATP:dTMP phosphotransferase | ATP + H+ + dTMP ⇌ ADP + dTDP | cytosol | 2.7.4.12, 2.7.4.13, 2.7.4.9 | 1596__SBML_DOT3SBML_DOT__peg_._1580 | -
2'-Deoxyuridine 5'-triphosphate:oxydized-thioredoxin 2'-oxidoreductase | UTP + trdrd → H2O + dUTP + trdox | cytosol | 1.17.4.2 | 1596__SBML_DOT3SBML_DOT__peg_._1337 | -
dUTP nucleotidohydrolase | H2O + dUTP → PPi + 2 H+ + dUMP | cytosol | 3.6.1.19, 3.6.1.23 | 1596__SBML_DOT3SBML_DOT__peg_._1542 | -
2'-Deoxyuridine 5'-diphosphate:oxidized-thioredoxin 2'-oxidoreductase | UDP + trdrd → H2O + dUDP + trdox | cytosol | 1.17.4.1 | 1596__SBML_DOT3SBML_DOT__peg_._1701 | -
2'-Deoxycytidine 5'-monophosphate phosphohydrolase | H2O + dCMP → Phosphate + Deoxycytidine | cytosol | 3.1.3.-, 3.1.3.5 | 1596__SBML_DOT3SBML_DOT__peg_._668 | -
Deoxycytidine aminohydrolase | H2O + H+ + Deoxycytidine → NH3 + Deoxyuridine | cytosol | 3.5.4.14, 3.5.4.5 | 1596__SBML_DOT3SBML_DOT__peg_._647 or 1596__SBML_DOT3SBML_DOT__peg_._870 | -
dCMP aminohydrolase | H2O + H+ + dCMP → NH3 + dUMP | cytosol | 3.5.4.12 | 1596__SBML_DOT3SBML_DOT__peg_._1406 | -
Orotidine-5'-phosphate:diphosphate phospho-alpha-D-ribosyl-transferase | PRPP + Orotate → PPi + H+ + Orotidylic acid | cytosol | 2.4.2.10 | 1596__SBML_DOT3SBML_DOT__peg_._728 | -
orotidine-5'-phosphate carboxy-lyase (UMP-forming) | H+ + Orotidylic acid → CO2 + UMP | cytosol | 4.1.1.23 | 1596__SBML_DOT3SBML_DOT__peg_._727 | -
Uridine 5'-monophosphate phosphohydrolase | H2O + UMP → Phosphate + Uridine | cytosol | 3.1.3.5 | 1596__SBML_DOT3SBML_DOT__peg_._668 | -
Uridine:phosphate alpha-D-ribosyltransferase | Phosphate + Uridine ⇌ Uracil + Ribose 1-phosphate | cytosol | 2.4.2.2, 2.4.2.3 | 1596__SBML_DOT3SBML_DOT__peg_._641 | -
uracil hydro-lyase (adding D-ribose 5-phosphate;pseudouridine-5'-phosphate-forming) | Uracil + ribose-5-phosphate → H2O + Pseudouridine 5'-phosphate | cytosol | 3.2.-.-, 4.2.1.70 | 1596__SBML_DOT3SBML_DOT__peg_._324 and 1596__SBML_DOT3SBML_DOT__peg_._459 and 1596__SBML_DOT3SBML_DOT__peg_._613 | -
UMP:diphosphate phospho-alpha-D-ribosyltransferase | Uracil + PRPP → PPi + H+ + UMP | cytosol | 2.4.2.9 | (1596__SBML_DOT3SBML_DOT__peg_._720 or 1596__SBML_DOT3SBML_DOT__peg_._725) and 1596__SBML_DOT3SBML_DOT__peg_._300 | -
GTP:uridine 5'-phosphotransferase | GTP + Uridine ⇌ GDP + H+ + UMP | cytosol | 2.7.1.48 | 1596__SBML_DOT3SBML_DOT__peg_._972 | -
ATP:UMP phosphotransferase | ATP + H+ + UMP ⇌ ADP + UDP | cytosol | 2.7.4.14, 2.7.4.22, 2.7.4.4 | 1596__SBML_DOT3SBML_DOT__peg_._1516 or 1596__SBML_DOT3SBML_DOT__peg_._863 | -
ATP:uridine 5'-phosphotransferase | ATP + Uridine ⇌ ADP + H+ + UMP | cytosol | 2.7.1.48 | 1596__SBML_DOT3SBML_DOT__peg_._972 | -
ITP:uridine 5'-phosphotransferase | ITP + Uridine ⇌ H+ + IDP + UMP | cytosol | 2.7.1.48 | 1596__SBML_DOT3SBML_DOT__peg_._972 | -
ITP:cytidine 5'-phosphotransferase | ITP + Cytidine ⇌ CMP + H+ + IDP | cytosol | 2.7.1.48 | 1596__SBML_DOT3SBML_DOT__peg_._462 | -
(S)-Dihydroorotate amidohydrolase | H2O + S-Dihydroorotate ⇌ H+ + N-Carbamoyl-L-aspartate | cytosol | 3.5.2.3 | 1596__SBML_DOT3SBML_DOT__peg_._723 | -
2',3'-Cyclic CMP 3'-nucleotidohydrolase | H2O + 2',3'-Cyclic CMP → H+ + 3'-CMP | cytosol | 3.1.4.16 | 1596__SBML_DOT3SBML_DOT__peg_._448 | -
Cytidine-5'-monophosphate phosphohydrolase | H2O + CMP → Phosphate + Cytidine | cytosol | 3.1.3.5, 3.1.3.91 | 1596__SBML_DOT3SBML_DOT__peg_._668 | -
GTP:cytidine 5'-phosphotransferase | GTP + Cytidine ⇌ GDP + CMP + H+ | cytosol | 2.7.1.-, 2.7.1.48 | 1596__SBML_DOT3SBML_DOT__peg_._972 | -
ATP:cytidine 5'-phosphotransferase | ATP + Cytidine ⇌ ADP + CMP + H+ | cytosol | 2.7.1.-, 2.7.1.213, 2.7.1.48 | 1596__SBML_DOT3SBML_DOT__peg_._972 | -
UTP:cytidine 5'-phosphotransferase | UTP + Cytidine ⇌ UDP + CMP + H+ | cytosol | 2.7.1.48 | 1596__SBML_DOT3SBML_DOT__peg_._972 | -
Cytidine aminohydrolase | H2O + H+ + Cytidine → NH3 + Uridine | cytosol | 3.5.4.5 | 1596__SBML_DOT3SBML_DOT__peg_._647 or 1596__SBML_DOT3SBML_DOT__peg_._870 | -
2',3'-Cyclic UMP 3'-nucleotidohydrolase | H2O + 2',3'-Cyclic UMP → H+ + 3'-UMP | cytosol | 3.1.4.16 | 1596__SBML_DOT3SBML_DOT__peg_._448 | -
UTP:L-glutamine amido-ligase (ADP-forming) | H2O + ATP + L-Glutamine + UTP → ADP + Phosphate + L-Glutamate + CTP + 2 H+ | cytosol | 6.3.4.2 | 1596__SBML_DOT3SBML_DOT__peg_._1431 | -
UTP:ammonia ligase(ADP-forming) | ATP + NH3 + UTP ⇌ ADP + Phosphate + CTP + 2 H+ | cytosol | 6.3.4.2 | 1596__SBML_DOT3SBML_DOT__peg_._1431 | -
hydrogen-carbonate:L-glutamine amido-ligase (ADP-forming, carbamate-phosphorylating) | H2O + 2 ATP + L-Glutamine + H2CO3 → 2 ADP + Phosphate + L-Glutamate + 2 H+ + Carbamoylphosphate | cytosol | 6.3.5.5 | (1596__SBML_DOT3SBML_DOT__peg_._611 or 1596__SBML_DOT3SBML_DOT__peg_._721) and (1596__SBML_DOT3SBML_DOT__peg_._612 or 1596__SBML_DOT3SBML_DOT__peg_._722) | -
Carbamoyl-phosphate:L-aspartate carbamoyltransferase | L-Aspartate + Carbamoylphosphate → Phosphate + H+ + N-Carbamoyl-L-aspartate | cytosol | 2.1.3.2 | 1596__SBML_DOT3SBML_DOT__peg_._724 | -